NAD Metabolism in Homo sapiens
Subsystem of mcadre_results (LewisLabUCSD/iCHO3K), a genome-scale metabolic model of Homo sapiens. It holds 23 reactions and 15 genes.

1. NAD kinase (NADK), EC 2.7.1.23
   ATP + NAD+ => ADP + H+ + NADP+  (cytosol)
   Genes: NADK

2. NAD nucleosidase (NADN), EC 3.2.2.5, 3.2.2.6, 3.5.1.-
   H2O + NAD+ => ADPribose + H+ + Nicotinamide  (cytosol)

3. NMN synthetase (NMNS), EC 2.4.2.12
   H+ + Nicotinamide + 5-Phospho-alpha-D-ribose 1-diphosphate => NMN + Diphosphate  (cytosol)

4. nicotinamide-nucleotide adenylyltransferase (NMNATr)
   ATP + H+ + NMN <=> NAD+ + Diphosphate  (cytosol)
   Genes: (NMNAT3) or (NMNAT2) or (NMNAT2)

5. Nicotinamide N-methyltransferase (NNMT), EC 2.1.1.1
   S-Adenosyl-L-methionine + Nicotinamide => 1-Methylnicotinamide + S-Adenosyl-L-homocysteine  (cytosol)
   Genes: NNMT

6. purine-nucleoside phosphorylase (PNP), EC 2.4.2, 2.4.2.1
   Phosphate + N-Ribosylnicotinamide <=> H+ + Nicotinamide + alpha-D-Ribose 1-phosphate  (cytosol)
   Genes: PNP

7. nucleotide phosphatase (NP1), EC 2.4.2.1
   H+ + Nicotinate + alpha-D-Ribose 1-phosphate => Nicotinate D-ribonucleoside + Phosphate  (cytosol)
   Genes: PNP

8. Nicotinate D-ribonucleotide synthase (ATP) (NICRNS), EC 2.7.1.173
   ATP + Nicotinate D-ribonucleoside => ADP + H+ + Nicotinate D-ribonucleotide  (cytosol)

9. nicotinate-nucleotide adenylyltransferase (NNAT)
   ATP + H+ + Nicotinate D-ribonucleotide => Deamino-NAD+ + Diphosphate  (cytosol)
   Genes: (ENPP1) or (ENPP3) or (ENPP2)

10. Deaminido NAD diphosphatase (DNADDP), EC 3.6.1.22, 3.6.1.9
   Deamino-NAD+ + H2O => AMP + 2 H+ + Nicotinate D-ribonucleotide  (cytosol)
   Genes: (ENPP1) or (ENPP3) or (ENPP2)

11. nicotinate-nucleotide adenylyltransferase (NNATr), EC 2.7.7.1, 2.7.7.18
   ATP + H+ + Nicotinate D-ribonucleotide <=> Deamino-NAD+ + Diphosphate  (cytosol)
   Genes: (NMNAT3) or (NMNAT2) or (NMNAT2)

12. NAD synthase (glutamine-hydrolysing) (NADS2), EC 6.3.5.1
   ATP + Deamino-NAD+ + L-Glutamine + H2O => AMP + L-Glutamate + H+ + NAD+ + Diphosphate  (cytosol)
   Genes: NADSYN1

13. 5'-nucleotidase (NT5C), EC 3.1.3.-, 3.1.3.5
   H2O + Nicotinate D-ribonucleotide => Nicotinate D-ribonucleoside + Phosphate  (cytosol)
   Genes: NT5C2

14. NAD nucleosidase,extracellular (NADNe), EC 3.2.2.5, 3.2.2.6, 3.5.1.-
   H2O + NAD+ => ADPribose + H+ + Nicotinamide  (extracellular space)
   Genes: CD38

15. NADP nucleosidase (NADPN), EC 3.2.2.6
   H2O + NADP+ => ADPribose 2'-phosphate + H+ + Nicotinamide  (cytosol)

16. NADP nucleosidase,extracellular (NADPNe), EC 3.2.2.6
   H2O + NADP+ => ADPribose 2'-phosphate + H+ + Nicotinamide  (extracellular space)
   Genes: CD38

17. nicotinamide-nucleotide adenylyltransferase, mitochondrial (NMNATm), EC 2.7.7.1, 2.7.7.18
   ATP + H+ + NMN => NAD+ + Diphosphate  (mitochondrion)
   Genes: NMNAT3

18. nicotinamide-nucleotide adenylyltransferase (NMNATn), EC 2.7.7.1, 2.7.7.18
   ATP + H+ + NMN => NAD+ + Diphosphate  (nucleus)
   Genes: NMNAT1

19. nicotinate-nucleotide adenylyltransferase, mitochondrial (NNATm), EC 2.7.7.1, 2.7.7.18
   ATP + H+ + Nicotinate D-ribonucleotide => Deamino-NAD+ + Diphosphate  (mitochondrion)
   Genes: NMNAT3

20. nicotinate-nucleotide adenylyltransferase (NNATn), EC 2.7.7.1, 2.7.7.18
   ATP + H+ + Nicotinate D-ribonucleotide => Deamino-NAD+ + Diphosphate  (nucleus)
   Genes: NMNAT1

21. nicotinate-nucleotide diphosphorylase (carboxylating) (NNDPR), EC 2.4.2.19
   2 H+ + 5-Phospho-alpha-D-ribose 1-diphosphate + Quinolinate => CO2 + Nicotinate D-ribonucleotide + Diphosphate  (cytosol)
   Genes: QPRT

22. ribosylnicotinamide kinase (RNMK), EC 2.7.1.22
   ATP + N-Ribosylnicotinamide => ADP + H+ + NMN  (cytosol)
   Genes: NMRK1

23. NAD(P) transhydrogenase (THD1m), EC 1.6.1.2, 1.6.1.5
   H+ [cytosol] + NADH [mitochondrion] + NADP+ [mitochondrion] <=> H+ [mitochondrion] + NAD+ [mitochondrion] + NADPH [mitochondrion]
   Genes: (NNT) or (NNT)